Sphingolipid metabolism in Yarrowia lipolytica CLIB122
Subsystem of blankName (bioengtaltech/eciYali5-GEM), a genome-scale metabolic model of Yarrowia lipolytica CLIB122. It holds 89 reactions and 11 genes.

1. IPS phospholipase C
   H2O [endoplasmic reticulum] + mannosylinositol phosphorylceramide A (C24) [endoplasmic reticulum] + 5.83527 prot_Q6C8M5 [cytoplasm] => ceramide-1-(C24) [endoplasmic reticulum] + mannose-1D-myo-inositol 1-phosphate [endoplasmic reticulum]
   Genes: YALI0D18458g

2. ceramide-1 hydroxylase (24C)
   H+_p+1 [endoplasmic reticulum] + NADPH [endoplasmic reticulum] + ceramide-1-(C24) [endoplasmic reticulum] + oxygen [endoplasmic reticulum] + 0.0122286 prot_Q6C5K3 [cytoplasm] => NADP(+) [endoplasmic reticulum] + ceramide-2-(C24) [endoplasmic reticulum] + H2O [endoplasmic reticulum]
   Genes: YALI0E17347g

3. ceramide-3 synthase (24C)
   H+_p+1 [endoplasmic reticulum] + NADPH [endoplasmic reticulum] + oxygen [endoplasmic reticulum] + ceramide-2-(C24) [endoplasmic reticulum] + 0.0126685 prot_Q6C1X0 [cytoplasm] => NADP(+) [endoplasmic reticulum] + H2O [endoplasmic reticulum] + ceramide-3-(C24) [endoplasmic reticulum]
   Genes: YALI0F12749g

4. ceramide-4 synthase (24C)
   H+_p+1 [endoplasmic reticulum] + NADPH [endoplasmic reticulum] + oxygen [endoplasmic reticulum] + ceramide-3-(C24) [endoplasmic reticulum] + 0.0126685 prot_Q6C1X0 [cytoplasm] => NADP(+) [endoplasmic reticulum] + H2O [endoplasmic reticulum] + ceramide-4-(C24) [endoplasmic reticulum]
   Genes: YALI0F12749g

5. dihydroceramidase
   ceramide-2-(C24) [endoplasmic reticulum] + 0.0634731 prot_Q6C8E6 [cytoplasm] => phytosphingosine [endoplasmic reticulum] + lignoceric acid [endoplasmic reticulum]
   Genes: YALI0D20262g

6. sphingolipid long chain base kinase (phytosphingosine)
   phytosphingosine [endoplasmic reticulum] + ATP [endoplasmic reticulum] + 4.33437 prot_W0TYP2 [cytoplasm] => H+_p+1 [endoplasmic reticulum] + phytosphingosine 1-phosphate [endoplasmic reticulum] + ADP [endoplasmic reticulum]
   Genes: YALI0B11154g

7. ceramide-1 hydroxylase (24C)
   H+_p+1 [endoplasmic reticulum] + NADPH [endoplasmic reticulum] + ceramide-1-(C24) [endoplasmic reticulum] + oxygen [endoplasmic reticulum] + 0.0126685 prot_Q6C1X0 [cytoplasm] => NADP(+) [endoplasmic reticulum] + H2O [endoplasmic reticulum] + ceramide-2'-(C24) [endoplasmic reticulum]
   Genes: YALI0F12749g

8. ceramide-1 hydroxylase (26C)
   H+_p+1 [endoplasmic reticulum] + NADPH [endoplasmic reticulum] + oxygen [endoplasmic reticulum] + ceramide-1-(C26) [endoplasmic reticulum] + 0.0122286 prot_Q6C5K3 [cytoplasm] => NADP(+) [endoplasmic reticulum] + H2O [endoplasmic reticulum] + ceramide-2-(C26) [endoplasmic reticulum]
   Genes: YALI0E17347g

9. ceramide-3 synthase (26C)
   H+_p+1 [endoplasmic reticulum] + NADPH [endoplasmic reticulum] + oxygen [endoplasmic reticulum] + ceramide-2-(C26) [endoplasmic reticulum] + 0.0126685 prot_Q6C1X0 [cytoplasm] => NADP(+) [endoplasmic reticulum] + H2O [endoplasmic reticulum] + ceramide-3-(C26) [endoplasmic reticulum]
   Genes: YALI0F12749g

10. ceramide-4 synthase (26C)
   H+_p+1 [endoplasmic reticulum] + NADPH [endoplasmic reticulum] + oxygen [endoplasmic reticulum] + ceramide-3-(C26) [endoplasmic reticulum] + 0.0126685 prot_Q6C1X0 [cytoplasm] => NADP(+) [endoplasmic reticulum] + H2O [endoplasmic reticulum] + ceramide-4-(C26) [endoplasmic reticulum]
   Genes: YALI0F12749g

11. dihydroceramidase
   ceramide-2-(C26) [endoplasmic reticulum] + 0.0634731 prot_Q6C8E6 [cytoplasm] => phytosphingosine [endoplasmic reticulum] + cerotic acid [endoplasmic reticulum]
   Genes: YALI0D20262g

12. ceramide-2 synthase (24C)
   tetracosanoyl-CoA [endoplasmic reticulum] + phytosphingosine [endoplasmic reticulum] + 0.375012 prot_Q6C2N3 [cytoplasm] => H+_p+1 [endoplasmic reticulum] + CoA [endoplasmic reticulum] + ceramide-2-(C24) [endoplasmic reticulum]
   Genes: YALI0F06424g

13. ceramide-1 hydroxylase (26C)
   H+_p+1 [endoplasmic reticulum] + NADPH [endoplasmic reticulum] + oxygen [endoplasmic reticulum] + ceramide-1-(C26) [endoplasmic reticulum] + 0.0126685 prot_Q6C1X0 [cytoplasm] => NADP(+) [endoplasmic reticulum] + H2O [endoplasmic reticulum] + ceramide-2'-(C26) [endoplasmic reticulum]
   Genes: YALI0F12749g

14. 3-dehydrosphinganine reductase
   3-ketosphinganine [endoplasmic reticulum] + 2 H+_p+1 [endoplasmic reticulum] + NADPH [endoplasmic reticulum] + 1.10767 prot_Q6CE86 [cytoplasm] => NADP(+) [endoplasmic reticulum] + sphinganine [endoplasmic reticulum]
   Genes: YALI0B17688g

15. sphingolipid long chain base kinase (sphinganine)
   sphinganine [endoplasmic reticulum] + ATP [endoplasmic reticulum] + 4.83457 prot_W0TYP2 [cytoplasm] => H+_p+1 [endoplasmic reticulum] + sphinganine 1-phosphate [endoplasmic reticulum] + ADP [endoplasmic reticulum]
   Genes: YALI0B11154g

16. phytosphingosine synthesis
   H+_p+1 [endoplasmic reticulum] + NADPH [endoplasmic reticulum] + sphinganine [endoplasmic reticulum] + oxygen [endoplasmic reticulum] + 5.5572 prot_Q6C5K3 [cytoplasm] => NADP(+) [endoplasmic reticulum] + H2O [endoplasmic reticulum] + phytosphingosine [endoplasmic reticulum]
   Genes: YALI0E17347g

17. ceramide-2 synthase (26C)
   hexacosanoyl-CoA [endoplasmic reticulum] + phytosphingosine [endoplasmic reticulum] + 0.380039 prot_Q6C2N3 [cytoplasm] => H+_p+1 [endoplasmic reticulum] + CoA [endoplasmic reticulum] + ceramide-2-(C26) [endoplasmic reticulum]
   Genes: YALI0F06424g

18. phytoceramidase
   phytosphingosine [endoplasmic reticulum] + lignoceric acid [endoplasmic reticulum] + 2.08669 prot_Q6C8E6 [cytoplasm] => ceramide-2-(C24) [endoplasmic reticulum]
   Genes: YALI0D20262g

19. phytoceramidase
   phytosphingosine [endoplasmic reticulum] + cerotic acid [endoplasmic reticulum] + 2.08669 prot_Q6C8E6 [cytoplasm] => ceramide-2-(C26) [endoplasmic reticulum]
   Genes: YALI0D20262g

20. sphinganine phosphate lyase
   sphinganine 1-phosphate [endoplasmic reticulum] + 3.2268 prot_Q6C4B5 [cytoplasm] => O-phosphoethanolamine [endoplasmic reticulum] + hexadecanal [endoplasmic reticulum]
   Genes: YALI0E28237g

21. sphingoid base-phosphate phosphatase (sphinganine 1-phosphatase)
   H2O [endoplasmic reticulum] + sphinganine 1-phosphate [endoplasmic reticulum] + 6.71316 prot_Q6C541 [cytoplasm] => sphinganine [endoplasmic reticulum] + phosphate [endoplasmic reticulum]
   Genes: YALI0E21197g

22. ceramide-1 synthase (24C)
   sphinganine [endoplasmic reticulum] + tetracosanoyl-CoA [endoplasmic reticulum] + 0.375012 prot_Q6C2N3 [cytoplasm] => H+_p+1 [endoplasmic reticulum] + CoA [endoplasmic reticulum] + ceramide-1-(C24) [endoplasmic reticulum]
   Genes: YALI0F06424g

23. dihydroceramidase (reversible)
   ceramide-1-(C24) [endoplasmic reticulum] + 0.0634731 prot_Q6C8E6 [cytoplasm] => sphinganine [endoplasmic reticulum] + lignoceric acid [endoplasmic reticulum]
   Genes: YALI0D20262g

24. ceramide-1 synthase (26C)
   sphinganine [endoplasmic reticulum] + hexacosanoyl-CoA [endoplasmic reticulum] + 0.380039 prot_Q6C2N3 [cytoplasm] => H+_p+1 [endoplasmic reticulum] + CoA [endoplasmic reticulum] + ceramide-1-(C26) [endoplasmic reticulum]
   Genes: YALI0F06424g

25. dihydroceramidase (reversible)
   ceramide-1-(C26) [endoplasmic reticulum] + 0.0634731 prot_Q6C8E6 [cytoplasm] => sphinganine [endoplasmic reticulum] + cerotic acid [endoplasmic reticulum]
   Genes: YALI0D20262g

26. dihydroceramidase
   sphinganine [endoplasmic reticulum] + lignoceric acid [endoplasmic reticulum] + 2.09148 prot_Q6C8E6 [cytoplasm] => ceramide-1-(C24) [endoplasmic reticulum]
   Genes: YALI0D20262g

27. dihydroceramidase
   sphinganine [endoplasmic reticulum] + cerotic acid [endoplasmic reticulum] + 2.09148 prot_Q6C8E6 [cytoplasm] => ceramide-1-(C26) [endoplasmic reticulum]
   Genes: YALI0D20262g

28. sphingoid base-phosphate phosphatase (phytosphingosine 1-phosphate)
   H2O [endoplasmic reticulum] + phytosphingosine 1-phosphate [endoplasmic reticulum] + 7.24201 prot_Q6C541 [cytoplasm] => phytosphingosine [endoplasmic reticulum] + phosphate [endoplasmic reticulum]
   Genes: YALI0E21197g

29. Phytosphingosine phosphate lyase
   phytosphingosine 1-phosphate [endoplasmic reticulum] + 3.29095 prot_Q6C4B5 [cytoplasm] => 2-hydroxyhexadecanal [endoplasmic reticulum] + O-phosphoethanolamine [endoplasmic reticulum]
   Genes: YALI0E28237g

30. IPS phospholipase C
   H2O [endoplasmic reticulum] + mannosylinositol phosphorylceramide A (C26) [endoplasmic reticulum] + 5.85715 prot_Q6C8M5 [cytoplasm] => ceramide-1-(C26) [endoplasmic reticulum] + mannose-1D-myo-inositol 1-phosphate [endoplasmic reticulum]
   Genes: YALI0D18458g

31. IPS phospholipase C
   H2O [endoplasmic reticulum] + mannosylinositol phosphorylceramide B' (C24) [endoplasmic reticulum] + 5.89077 prot_Q6C8M5 [cytoplasm] => ceramide-2'-(C24) [endoplasmic reticulum] + mannose-1D-myo-inositol 1-phosphate [endoplasmic reticulum]
   Genes: YALI0D18458g

32. IPS phospholipase C
   H2O [endoplasmic reticulum] + mannosylinositol phosphorylceramide B' (C26) [endoplasmic reticulum] + 5.90959 prot_Q6C8M5 [cytoplasm] => ceramide-2'-(C26) [endoplasmic reticulum] + mannose-1D-myo-inositol 1-phosphate [endoplasmic reticulum]
   Genes: YALI0D18458g

33. IPS phospholipase C
   H2O [endoplasmic reticulum] + mannosylinositol phosphorylceramide B (C24) [endoplasmic reticulum] + 6.00861 prot_Q6C8M5 [cytoplasm] => ceramide-2-(C24) [endoplasmic reticulum] + mannose-1D-myo-inositol 1-phosphate [endoplasmic reticulum]
   Genes: YALI0D18458g

34. IPS phospholipase C
   H2O [endoplasmic reticulum] + mannosylinositol phosphorylceramide B (C26) [endoplasmic reticulum] + 6.01993 prot_Q6C8M5 [cytoplasm] => ceramide-2-(C26) [endoplasmic reticulum] + mannose-1D-myo-inositol 1-phosphate [endoplasmic reticulum]
   Genes: YALI0D18458g

35. IPS phospholipase C
   H2O [endoplasmic reticulum] + mannosylinositol phosphorylceramide C (C24) [endoplasmic reticulum] + 6.08981 prot_Q6C8M5 [cytoplasm] => ceramide-3-(C24) [endoplasmic reticulum] + mannose-1D-myo-inositol 1-phosphate [endoplasmic reticulum]
   Genes: YALI0D18458g

36. IPS phospholipase C
   H2O [endoplasmic reticulum] + mannosylinositol phosphorylceramide C (C26) [endoplasmic reticulum] + 6.09615 prot_Q6C8M5 [cytoplasm] => ceramide-3-(C26) [endoplasmic reticulum] + mannose-1D-myo-inositol 1-phosphate [endoplasmic reticulum]
   Genes: YALI0D18458g

37. IPS phospholipase C
   H2O [endoplasmic reticulum] + mannosylinositol phosphorylceramide D (C24) [endoplasmic reticulum] + 6.09536 prot_Q6C8M5 [cytoplasm] => ceramide-4-(C24) [endoplasmic reticulum] + mannose-1D-myo-inositol 1-phosphate [endoplasmic reticulum]
   Genes: YALI0D18458g

38. IPS phospholipase C
   H2O [endoplasmic reticulum] + mannosylinositol phosphorylceramide D (C26) [endoplasmic reticulum] + 6.10144 prot_Q6C8M5 [cytoplasm] => ceramide-4-(C26) [endoplasmic reticulum] + mannose-1D-myo-inositol 1-phosphate [endoplasmic reticulum]
   Genes: YALI0D18458g

39. IPS phospholipase C
   H2O [endoplasmic reticulum] + inositol phosphomannosylinositol phosphoceramide A (C24) [endoplasmic reticulum] + 5.48425 prot_Q6C8M5 [cytoplasm] => ceramide-1-(C24) [endoplasmic reticulum] + mannose-(1D-myo-inositol 1-phosphate)2 [endoplasmic reticulum]
   Genes: YALI0D18458g

40. IPS phospholipase C
   H2O [endoplasmic reticulum] + inositol phosphomannosylinositol phosphoceramide A (C26) [endoplasmic reticulum] + 5.5213 prot_Q6C8M5 [cytoplasm] => ceramide-1-(C26) [endoplasmic reticulum] + mannose-(1D-myo-inositol 1-phosphate)2 [endoplasmic reticulum]
   Genes: YALI0D18458g

41. IPS phospholipase C
   H2O [endoplasmic reticulum] + inositol phosphomannosylinositol phosphoceramide B' (C24) [endoplasmic reticulum] + 5.53151 prot_Q6C8M5 [cytoplasm] => ceramide-2'-(C24) [endoplasmic reticulum] + mannose-(1D-myo-inositol 1-phosphate)2 [endoplasmic reticulum]
   Genes: YALI0D18458g

42. IPS phospholipase C
   H2O [endoplasmic reticulum] + inositol phosphomannosylinositol phosphoceramide B' (C26) [endoplasmic reticulum] + 5.56611 prot_Q6C8M5 [cytoplasm] => ceramide-2'-(C26) [endoplasmic reticulum] + mannose-(1D-myo-inositol 1-phosphate)2 [endoplasmic reticulum]
   Genes: YALI0D18458g

43. IPS phospholipase C
   H2O [endoplasmic reticulum] + inositol phosphomannosylinositol phosphoceramide B (C24) [endoplasmic reticulum] + 5.62784 prot_Q6C8M5 [cytoplasm] => ceramide-2-(C24) [endoplasmic reticulum] + mannose-(1D-myo-inositol 1-phosphate)2 [endoplasmic reticulum]
   Genes: YALI0D18458g

44. IPS phospholipase C
   H2O [endoplasmic reticulum] + inositol phosphomannosylinositol phosphoceramide B (C26) [endoplasmic reticulum] + 5.65773 prot_Q6C8M5 [cytoplasm] => ceramide-2-(C26) [endoplasmic reticulum] + mannose-(1D-myo-inositol 1-phosphate)2 [endoplasmic reticulum]
   Genes: YALI0D18458g

45. IPS phospholipase C
   H2O [endoplasmic reticulum] + inositol phosphomannosylinositol phosphoceramide C (C24) [endoplasmic reticulum] + 5.69601 prot_Q6C8M5 [cytoplasm] => ceramide-3-(C24) [endoplasmic reticulum] + mannose-(1D-myo-inositol 1-phosphate)2 [endoplasmic reticulum]
   Genes: YALI0D18458g

46. IPS phospholipase C
   H2O [endoplasmic reticulum] + inositol phosphomannosylinositol phosphoceramide C (C26) [endoplasmic reticulum] + 5.76421 prot_Q6C8M5 [cytoplasm] => ceramide-3-(C26) [endoplasmic reticulum] + mannose-(1D-myo-inositol 1-phosphate)2 [endoplasmic reticulum]
   Genes: YALI0D18458g

47. IPS phospholipase C
   H2O [endoplasmic reticulum] + inositol phosphomannosylinositol phosphoceramide D (C24) [endoplasmic reticulum] + 5.70248 prot_Q6C8M5 [cytoplasm] => ceramide-4-(C24) [endoplasmic reticulum] + mannose-(1D-myo-inositol 1-phosphate)2 [endoplasmic reticulum]
   Genes: YALI0D18458g

48. IPS phospholipase C
   H2O [endoplasmic reticulum] + inositol phosphomannosylinositol phosphoceramide D (C26) [endoplasmic reticulum] + 5.72828 prot_Q6C8M5 [cytoplasm] => ceramide-4-(C26) [endoplasmic reticulum] + mannose-(1D-myo-inositol 1-phosphate)2 [endoplasmic reticulum]
   Genes: YALI0D18458g

49. IPS phospholipase C
   H2O [mitochondrion] + inositol-P-ceramide A (C24) [mitochondrion] + 5.98151 prot_Q6C8M5 [cytoplasm] => 1D-myo-inositol 3-phosphate [mitochondrion] + ceramide-1-(C24) [mitochondrion]
   Genes: YALI0D18458g

50. IPS phospholipase C
   H2O [mitochondrion] + inositol-P-ceramide A (C26) [mitochondrion] + 5.87698 prot_Q6C8M5 [cytoplasm] => 1D-myo-inositol 3-phosphate [mitochondrion] + ceramide-1-(C26) [mitochondrion]
   Genes: YALI0D18458g

51. IPS phospholipase C
   H2O [mitochondrion] + inositol-P-ceramide B' (C24) [mitochondrion] + 5.72618 prot_Q6C8M5 [cytoplasm] => 1D-myo-inositol 3-phosphate [mitochondrion] + ceramide-2'-(C24) [mitochondrion]
   Genes: YALI0D18458g

52. IPS phospholipase C
   H2O [mitochondrion] + inositol-P-ceramide B' (C26) [mitochondrion] + 5.75807 prot_Q6C8M5 [cytoplasm] => 1D-myo-inositol 3-phosphate [mitochondrion] + ceramide-2'-(C26) [mitochondrion]
   Genes: YALI0D18458g

53. IPS phospholipase C
   H2O [mitochondrion] + inositol-P-ceramide B (C24) [mitochondrion] + 5.85569 prot_Q6C8M5 [cytoplasm] => 1D-myo-inositol 3-phosphate [mitochondrion] + ceramide-2-(C24) [mitochondrion]
   Genes: YALI0D18458g

54. IPS phospholipase C
   H2O [mitochondrion] + inositol-P-ceramide B (C26) [mitochondrion] + 5.86791 prot_Q6C8M5 [cytoplasm] => 1D-myo-inositol 3-phosphate [mitochondrion] + ceramide-2-(C26) [mitochondrion]
   Genes: YALI0D18458g

55. IPS phospholipase C
   H2O [mitochondrion] + inositol-P-ceramide C (C24) [mitochondrion] + 5.94659 prot_Q6C8M5 [cytoplasm] => 1D-myo-inositol 3-phosphate [mitochondrion] + ceramide-3-(C24) [mitochondrion]
   Genes: YALI0D18458g

56. IPS phospholipase C
   H2O [mitochondrion] + inositol-P-ceramide C (C26) [mitochondrion] + 5.95541 prot_Q6C8M5 [cytoplasm] => 1D-myo-inositol 3-phosphate [mitochondrion] + ceramide-3-(C26) [mitochondrion]
   Genes: YALI0D18458g

57. IPS phospholipase C
   H2O [mitochondrion] + inositol-P-ceramide D (C24) [mitochondrion] + 5.87551 prot_Q6C8M5 [cytoplasm] => 1D-myo-inositol 3-phosphate [mitochondrion] + ceramide-4-(C24) [mitochondrion]
   Genes: YALI0D18458g

58. IPS phospholipase C
   H2O [mitochondrion] + inositol-P-ceramide D (C26) [mitochondrion] + 5.89844 prot_Q6C8M5 [cytoplasm] => 1D-myo-inositol 3-phosphate [mitochondrion] + ceramide-4-(C26) [mitochondrion]
   Genes: YALI0D18458g

59. IPS phospholipase C
   H2O [mitochondrion] + mannosylinositol phosphorylceramide A (C24) [mitochondrion] + 5.83527 prot_Q6C8M5 [cytoplasm] => ceramide-1-(C24) [mitochondrion] + mannose-1D-myo-inositol 1-phosphate [mitochondrion]
   Genes: YALI0D18458g

60. IPS phospholipase C
   H2O [mitochondrion] + mannosylinositol phosphorylceramide A (C26) [mitochondrion] + 5.85715 prot_Q6C8M5 [cytoplasm] => ceramide-1-(C26) [mitochondrion] + mannose-1D-myo-inositol 1-phosphate [mitochondrion]
   Genes: YALI0D18458g

61. IPS phospholipase C
   H2O [mitochondrion] + mannosylinositol phosphorylceramide B' (C24) [mitochondrion] + 5.89077 prot_Q6C8M5 [cytoplasm] => ceramide-2'-(C24) [mitochondrion] + mannose-1D-myo-inositol 1-phosphate [mitochondrion]
   Genes: YALI0D18458g

62. IPS phospholipase C
   H2O [mitochondrion] + mannosylinositol phosphorylceramide B' (C26) [mitochondrion] + 5.90959 prot_Q6C8M5 [cytoplasm] => ceramide-2'-(C26) [mitochondrion] + mannose-1D-myo-inositol 1-phosphate [mitochondrion]
   Genes: YALI0D18458g

63. IPS phospholipase C
   H2O [mitochondrion] + mannosylinositol phosphorylceramide B (C24) [mitochondrion] + 6.00861 prot_Q6C8M5 [cytoplasm] => ceramide-2-(C24) [mitochondrion] + mannose-1D-myo-inositol 1-phosphate [mitochondrion]
   Genes: YALI0D18458g

64. IPS phospholipase C
   H2O [mitochondrion] + mannosylinositol phosphorylceramide B (C26) [mitochondrion] + 6.01993 prot_Q6C8M5 [cytoplasm] => ceramide-2-(C26) [mitochondrion] + mannose-1D-myo-inositol 1-phosphate [mitochondrion]
   Genes: YALI0D18458g

65. IPS phospholipase C
   H2O [mitochondrion] + mannosylinositol phosphorylceramide C (C24) [mitochondrion] + 6.08981 prot_Q6C8M5 [cytoplasm] => ceramide-3-(C24) [mitochondrion] + mannose-1D-myo-inositol 1-phosphate [mitochondrion]
   Genes: YALI0D18458g

66. IPS phospholipase C
   H2O [mitochondrion] + mannosylinositol phosphorylceramide C (C26) [mitochondrion] + 6.09615 prot_Q6C8M5 [cytoplasm] => ceramide-3-(C26) [mitochondrion] + mannose-1D-myo-inositol 1-phosphate [mitochondrion]
   Genes: YALI0D18458g

67. IPS phospholipase C
   H2O [mitochondrion] + mannosylinositol phosphorylceramide D (C24) [mitochondrion] + 6.09536 prot_Q6C8M5 [cytoplasm] => ceramide-4-(C24) [mitochondrion] + mannose-1D-myo-inositol 1-phosphate [mitochondrion]
   Genes: YALI0D18458g

68. IPS phospholipase C
   H2O [mitochondrion] + mannosylinositol phosphorylceramide D (C26) [mitochondrion] + 6.10144 prot_Q6C8M5 [cytoplasm] => ceramide-4-(C26) [mitochondrion] + mannose-1D-myo-inositol 1-phosphate [mitochondrion]
   Genes: YALI0D18458g

69. IPS phospholipase C
   H2O [mitochondrion] + inositol phosphomannosylinositol phosphoceramide A (C24) [mitochondrion] + 5.48425 prot_Q6C8M5 [cytoplasm] => ceramide-1-(C24) [mitochondrion] + mannose-(1D-myo-inositol 1-phosphate)2 [mitochondrion]
   Genes: YALI0D18458g

70. IPS phospholipase C
   H2O [mitochondrion] + inositol phosphomannosylinositol phosphoceramide A (C26) [mitochondrion] + 5.5213 prot_Q6C8M5 [cytoplasm] => ceramide-1-(C26) [mitochondrion] + mannose-(1D-myo-inositol 1-phosphate)2 [mitochondrion]
   Genes: YALI0D18458g

71. IPS phospholipase C
   H2O [mitochondrion] + inositol phosphomannosylinositol phosphoceramide B' (C24) [mitochondrion] + 5.53151 prot_Q6C8M5 [cytoplasm] => ceramide-2'-(C24) [mitochondrion] + mannose-(1D-myo-inositol 1-phosphate)2 [mitochondrion]
   Genes: YALI0D18458g

72. IPS phospholipase C
   H2O [mitochondrion] + inositol phosphomannosylinositol phosphoceramide B' (C26) [mitochondrion] + 5.56611 prot_Q6C8M5 [cytoplasm] => ceramide-2'-(C26) [mitochondrion] + mannose-(1D-myo-inositol 1-phosphate)2 [mitochondrion]
   Genes: YALI0D18458g

73. IPS phospholipase C
   H2O [mitochondrion] + inositol phosphomannosylinositol phosphoceramide B (C24) [mitochondrion] + 5.62784 prot_Q6C8M5 [cytoplasm] => ceramide-2-(C24) [mitochondrion] + mannose-(1D-myo-inositol 1-phosphate)2 [mitochondrion]
   Genes: YALI0D18458g

74. IPS phospholipase C
   H2O [mitochondrion] + inositol phosphomannosylinositol phosphoceramide B (C26) [mitochondrion] + 5.65773 prot_Q6C8M5 [cytoplasm] => ceramide-2-(C26) [mitochondrion] + mannose-(1D-myo-inositol 1-phosphate)2 [mitochondrion]
   Genes: YALI0D18458g

75. IPS phospholipase C
   H2O [mitochondrion] + inositol phosphomannosylinositol phosphoceramide C (C24) [mitochondrion] + 5.69601 prot_Q6C8M5 [cytoplasm] => ceramide-3-(C24) [mitochondrion] + mannose-(1D-myo-inositol 1-phosphate)2 [mitochondrion]
   Genes: YALI0D18458g

76. IPS phospholipase C
   H2O [mitochondrion] + inositol phosphomannosylinositol phosphoceramide C (C26) [mitochondrion] + 5.76421 prot_Q6C8M5 [cytoplasm] => ceramide-3-(C26) [mitochondrion] + mannose-(1D-myo-inositol 1-phosphate)2 [mitochondrion]
   Genes: YALI0D18458g

77. IPS phospholipase C
   H2O [mitochondrion] + inositol phosphomannosylinositol phosphoceramide D (C24) [mitochondrion] + 5.70248 prot_Q6C8M5 [cytoplasm] => ceramide-4-(C24) [mitochondrion] + mannose-(1D-myo-inositol 1-phosphate)2 [mitochondrion]
   Genes: YALI0D18458g

78. IPS phospholipase C
   H2O [mitochondrion] + inositol phosphomannosylinositol phosphoceramide D (C26) [mitochondrion] + 5.72828 prot_Q6C8M5 [cytoplasm] => ceramide-4-(C26) [mitochondrion] + mannose-(1D-myo-inositol 1-phosphate)2 [mitochondrion]
   Genes: YALI0D18458g

79. IPS phospholipase C
   H2O [endoplasmic reticulum] + inositol-P-ceramide A (C24) [endoplasmic reticulum] + 5.98151 prot_Q6C8M5 [cytoplasm] => ceramide-1-(C24) [endoplasmic reticulum] + 1D-myo-inositol 1-phosphate [endoplasmic reticulum]
   Genes: YALI0D18458g

80. IPS phospholipase C
   H2O [endoplasmic reticulum] + inositol-P-ceramide A (C26) [endoplasmic reticulum] + 5.87698 prot_Q6C8M5 [cytoplasm] => ceramide-1-(C26) [endoplasmic reticulum] + 1D-myo-inositol 1-phosphate [endoplasmic reticulum]
   Genes: YALI0D18458g

81. IPS phospholipase C
   H2O [endoplasmic reticulum] + inositol-P-ceramide B' (C24) [endoplasmic reticulum] + 5.72618 prot_Q6C8M5 [cytoplasm] => ceramide-2'-(C24) [endoplasmic reticulum] + 1D-myo-inositol 1-phosphate [endoplasmic reticulum]
   Genes: YALI0D18458g

82. IPS phospholipase C
   H2O [endoplasmic reticulum] + inositol-P-ceramide B' (C26) [endoplasmic reticulum] + 5.75807 prot_Q6C8M5 [cytoplasm] => ceramide-2'-(C26) [endoplasmic reticulum] + 1D-myo-inositol 1-phosphate [endoplasmic reticulum]
   Genes: YALI0D18458g

83. IPS phospholipase C
   H2O [endoplasmic reticulum] + inositol-P-ceramide B (C24) [endoplasmic reticulum] + 5.85569 prot_Q6C8M5 [cytoplasm] => ceramide-2-(C24) [endoplasmic reticulum] + 1D-myo-inositol 1-phosphate [endoplasmic reticulum]
   Genes: YALI0D18458g

84. IPS phospholipase C
   H2O [endoplasmic reticulum] + inositol-P-ceramide B (C26) [endoplasmic reticulum] + 5.86791 prot_Q6C8M5 [cytoplasm] => ceramide-2-(C26) [endoplasmic reticulum] + 1D-myo-inositol 1-phosphate [endoplasmic reticulum]
   Genes: YALI0D18458g

85. IPS phospholipase C
   H2O [endoplasmic reticulum] + inositol-P-ceramide C (C24) [endoplasmic reticulum] + 5.94659 prot_Q6C8M5 [cytoplasm] => ceramide-3-(C24) [endoplasmic reticulum] + 1D-myo-inositol 1-phosphate [endoplasmic reticulum]
   Genes: YALI0D18458g

86. IPS phospholipase C
   H2O [endoplasmic reticulum] + inositol-P-ceramide C (C26) [endoplasmic reticulum] + 5.95541 prot_Q6C8M5 [cytoplasm] => ceramide-3-(C26) [endoplasmic reticulum] + 1D-myo-inositol 1-phosphate [endoplasmic reticulum]
   Genes: YALI0D18458g

87. IPS phospholipase C
   H2O [endoplasmic reticulum] + inositol-P-ceramide D (C24) [endoplasmic reticulum] + 5.87551 prot_Q6C8M5 [cytoplasm] => ceramide-4-(C24) [endoplasmic reticulum] + 1D-myo-inositol 1-phosphate [endoplasmic reticulum]
   Genes: YALI0D18458g

88. IPS phospholipase C
   H2O [endoplasmic reticulum] + inositol-P-ceramide D (C26) [endoplasmic reticulum] + 5.89844 prot_Q6C8M5 [cytoplasm] => ceramide-4-(C26) [endoplasmic reticulum] + 1D-myo-inositol 1-phosphate [endoplasmic reticulum]
   Genes: YALI0D18458g

89. serine palmitotransferase
   palmitoyl-CoA [endoplasmic reticulum] + L-serine [endoplasmic reticulum] + 10.9212 prot_Q6C1K9 [cytoplasm] + 10.8036 prot_Q6CD74 [cytoplasm] => 3-ketosphinganine [endoplasmic reticulum] + CoA [endoplasmic reticulum] + CO2 [endoplasmic reticulum]
   Genes: YALI0C03179g and YALI0F15345g

Genes: YALI0E28237g, YALI0E21197g, YALI0B11154g, YALI0E17347g, YALI0F12749g, YALI0F06424g, YALI0D20262g, YALI0B17688g, YALI0D18458g, YALI0C03179g, YALI0F15345g